Model Exported from COBRA Toolbox (hongzhonglu/yeast_GEM_multi_omics_analysis): genome-scale metabolic model of Saccharomyces cerevisiae S288C
File BY4741_Stressed_1784042160_C50_BY60.xml in the GitHub repository hongzhonglu/yeast_GEM_multi_omics_analysis.

The model has 2784 reactions, 2354 metabolites and 800 genes. Metabolites by compartment: cytoplasm 2354.

Subsystems (reactions, genes):
- Exchange reaction: 273, 0
- Glycerolipid metabolism: 251, 23
- Transport [c, e]: 213, 89
- SLIME reaction: 188, 0
- Glycerophospholipid metabolism: 149, 21
- Inositol phosphate metabolism: 129, 15
- Transport [c, m]: 107, 26
- Transport [erm, lp]: 78, 0
- Sphingolipid metabolism: 73, 8
- Transport [c, erm]: 72, 3
- Purine metabolism: 63, 41
- Pyrimidine metabolism: 49, 27
- Transport [c, n]: 49, 0
- Transport [ce, erm]: 44, 0
- Transport [c, v]: 43, 14
- Transport [er, g]: 40, 0
- Transport [erm, vm]: 40, 0
- Transport [c, lp]: 34, 0
- Transport [c, ce]: 32, 4
- tRNA metabolism: 31, 33
- Transport [erm, mm]: 30, 0
- Terpenoid backbone biosynthesis: 28, 11
- Transport [c, er]: 27, 3
- Transport [c, p]: 26, 0
- Glycolysis / gluconeogenesis: 25, 42
- Glycine, serine and threonine metabolism: 24, 20
- Transport [erm, gm]: 24, 0
- Steroid biosynthesis: 23, 17
- Arginine and proline metabolism: 23, 14
- Biosynthesis of unsaturated fatty acids: 22, 5
- Phenylalanine, tyrosine and tryptophan biosynthesis: 21, 14
- Fatty acid ester pathway: 21, 22
- Cysteine and methionine metabolism: 20, 21
- Valine, leucine and isoleucine metabolism: 19, 11
- Fatty acid biosynthesis: 18, 10
- Citrate cycle (TCA cycle): 16, 23
- Alanine, aspartate and glutamate metabolism: 15, 17
- Pentose phosphate pathway: 15, 20
- Nicotinate and nicotinamide metabolism: 15, 16
- Tryptophan metabolism: 14, 12
- Pyruvate metabolism: 14, 20
- Alternate carbon metabolism: 14, 8
- Transport [c, g]: 14, 2
- Transport [c, mm]: 14, 0
- Starch and sucrose metabolism: 13, 26
- Glutathione metabolism: 13, 21
- Transport [c, vm]: 13, 0
- Histidine metabolism: 12, 9
- Folate biosynthesis: 12, 8
- Sulfur metabolism: 12, 11
- Oxidative phosphorylation: 12, 55
- Porphyrin and chlorophyll metabolism: 11, 13
- Riboflavin metabolism: 10, 12
- Pantothenate and coa biosynthesis: 10, 10
- Tyrosine metabolism: 10, 7
- N-glycan biosynthesis: 10, 19
- Dipeptidases: 10, 2
- Complex alcohol metabolism: 9, 12
- Arginine biosynthesis: 9, 8
- Growth: 9, 0
- Fructose and mannose metabolism: 8, 9
- Glyoxylate and dicarboxylate metabolism: 8, 4
- Thiamine metabolism: 8, 5
- Transport [erm, n]: 8, 0
- Transport [vm, gm]: 8, 0
- Transport [vm, ce]: 8, 0
- Lysine metabolism: 7, 10
- Pentose and glucuronate interconversions: 7, 3
- Butanoate metabolism: 6, 5
- Amino sugar and nucleotide sugar metabolism: 6, 8
- Arachidonic acid metabolism: 6, 1
- Galactose metabolism: 6, 3
- Nitrogen metabolism: 6, 2
- Transport [c, gm]: 6, 0
- Methylglyoxal metabolism: 6, 6
- One carbon pool by folate: 5, 4
- Vitamin b6 metabolism: 5, 1
- Transport [erm, er]: 5, 1
- Transport [p, m]: 5, 0
- Ubiquinone and other terpenoid-quinone biosynthesis: 4, 1
- Phosphatidylinositol signaling system: 4, 1
- Phenylalanine metabolism: 4, 7
- Beta-alanine metabolism: 4, 3
- Glycosylphosphatidylinositol (gpi)-anchor biosynthesis: 4, 5
- C5-branched dibasic acid metabolism: 4, 3
- Transport [m, mm]: 4, 2
- Sphingoglycolipid metabolism: 3, 2
- Biotin metabolism: 2, 1
- Fatty acid degradation: 2, 1
- Superoxide metabolism: 2, 2
- Ascorbate and aldarate metabolism: 2, 1
- Taurine and hypotaurine metabolism: 2, 0
- Transport [e, ce]: 1, 2
- Propanoate metabolism: 1, 0
- Transport [m, v]: 1, 2
- Insect hormone biosynthesis: 1, 1

Biomass reaction biomass pseudoreaction: 55.3 ATP + 55.3 H2O + lipid + protein + carbohydrate + RNA + DNA + cofactor + ion => 55.3 ADP + biomass + 55.3 H+ + 55.3 phosphate